AGORA2 Bacteroides vulgatus ERR2221206: Purine catabolism
Organism: Bacteroides vulgatus ERR2221206
9 reactions and 9 genes.

1. 5aizc decarboxylase, EC 4.1.1.21
   5-amino-1-(5-phospho-D-ribosyl)imidazole-4-carboxylate + H+ => 5-amino-1-(5-phospho-D-ribosyl)imidazole + CO2  (cytosol)
   Genes: (ERR2221206.contigs.RAST.CDS.2658 and unknown gene) or ERR2221206.contigs.RAST.CDS.2658
   MetaNetX MNXR81638

2. 5-Nucleotidase (IMP), EC 3.1.3.5, 3.1.3.99
   H2O + IMP => Inosine + phosphate  (cytosol)
   Genes: ERR2221206.contigs.RAST.CDS.682 or ERR2221206.contigs.RAST.CDS.3678 or ERR2221206.contigs.RAST.CDS.683
   Rhea 27721; KEGG R01126; MetaNetX MNXR102030

3. Purine-Nucleoside Phosphorylase (Inosine), EC 2.4.2.1, 2.4.2.15
   Inosine + phosphate <=> Hypoxanthine + alpha-D-Ribose 1-phosphate  (cytosol)
   Genes: ERR2221206.contigs.RAST.CDS.1161 or ERR2221206.contigs.RAST.CDS.47
   Rhea 27649; KEGG R01863; MetaNetX MNXR103347

4. Purine-Nucleoside Phosphorylase (Deoxyinosine), EC 2.4.2.1, 2.4.2.4
   Deoxyinosine + phosphate <=> 2-Deoxy-D-ribose 1-phosphate + Hypoxanthine  (cytosol)
   Genes: ERR2221206.contigs.RAST.CDS.47 or ERR2221206.contigs.RAST.CDS.1161
   Rhea 27753; KEGG R02748; MetaNetX MNXR103348

5. Purine-Nucleoside Phosphorylase (Deoxyadenosine), EC 2.4.2.1
   2-deoxyadenosine + phosphate <=> 2-Deoxy-D-ribose 1-phosphate + Adenine  (cytosol)
   Genes: ERR2221206.contigs.RAST.CDS.47 or ERR2221206.contigs.RAST.CDS.1161
   Rhea 27745; KEGG R02557; MetaNetX MNXR103344

6. Purine-Nucleoside Phosphorylase (Deoxyguanosine), EC 2.4.2.1, 2.4.2.4
   Deoxyguanosine + phosphate <=> 2-Deoxy-D-ribose 1-phosphate + Guanine  (cytosol)
   Genes: ERR2221206.contigs.RAST.CDS.1161 or ERR2221206.contigs.RAST.CDS.47
   Rhea 27741; KEGG R01969; MetaNetX MNXR103346

7. Guanine Deaminase, EC 3.5.4.3
   Guanine + H2O + H+ => Ammonium + Xanthine  (cytosol)
   Genes: ERR2221206.contigs.RAST.CDS.1552
   Rhea 14668; KEGG R01676; MetaNetX MNXR100464

8. xanthine phosphoribosyltransferase, EC 2.4.2.22, 2.4.2.8
   5-Phospho-alpha-D-ribose 1-diphosphate + Xanthine => Diphosphate + Xanthosine 5-phosphate  (cytosol)
   Genes: ERR2221206.contigs.RAST.CDS.768 or ERR2221206.contigs.RAST.CDS.1274
   KEGG R02142; MetaNetX MNXR105243

9. Purine-Nucleoside Phosphorylase (Guanosine), EC 2.4.2.1, 2.4.2.15
   Guanosine + phosphate <=> Guanine + alpha-D-Ribose 1-phosphate  (cytosol)
   Genes: ERR2221206.contigs.RAST.CDS.47 or ERR2221206.contigs.RAST.CDS.1161
   Rhea 13236; KEGG R02147; MetaNetX MNXR103345

Genes: ERR2221206.contigs.RAST.CDS.2658, ERR2221206.contigs.RAST.CDS.1552, ERR2221206.contigs.RAST.CDS.682, ERR2221206.contigs.RAST.CDS.3678, ERR2221206.contigs.RAST.CDS.683, ERR2221206.contigs.RAST.CDS.47, ERR2221206.contigs.RAST.CDS.1161, ERR2221206.contigs.RAST.CDS.768, ERR2221206.contigs.RAST.CDS.1274